Alanine, aspartate and glutamate metabolism - Salmonella enterica subsp. enterica serovar Choleraesuis
KEGG pathway sec00250
Organism: Salmonella enterica subsp. enterica serovar Choleraesuis (Prokaryotes > Bacteria > Enterobacteria > Salmonella)
Projected from a reference pathway through KEGG orthologs, so not all of it need apply to this organism.
Class: Metabolism > Amino acid metabolism

## GABA (gamma-Aminobutyrate) shunt (module M00027, partly present)
Step 1: L-Glutamate => 4-Aminobutanoate. Reaction R00261. No gene is listed for this step.
Step 2: 4-Aminobutanoate <=> Succinate semialdehyde. 4-Aminobutanoate + 2-Oxoglutarate <=> Succinate semialdehyde + L-Glutamate (R01648, EC 2.6.1.19). Catalysed by 4-aminobutyrate aminotransferase / (S)-3-amino-2-methylpropionate transaminase / 5-aminovalerate transaminase: gabT (SCH_2724).
Step 3: Succinate semialdehyde => Succinate. Succinate semialdehyde + NAD+ + H2O <=> Succinate + NADH + H+ (R00713, EC 1.2.1.16, 1.2.1.24). Catalysed by succinate-semialdehyde dehydrogenase / glutarate-semialdehyde dehydrogenase: gabD (SCH_2723); succinate-semialdehyde dehydrogenase: yneI (SCH_1541). Alternatively: Succinate semialdehyde + NADP+ + H2O <=> Succinate + NADPH + H+ (R00714, EC 1.2.1.16, 1.2.1.79). Catalysed by succinate-semialdehyde dehydrogenase / glutarate-semialdehyde dehydrogenase: gabD; succinate-semialdehyde dehydrogenase: yneI.

## Further reactions
* L-Glutamate <=> Ammonia + 2-Oxoglutarate. L-Glutamate + NAD+ + H2O <=> 2-Oxoglutarate + Ammonia + NADH + H+ (R00243, EC 1.4.1.3). Catalysed by glutamate dehydrogenase (NAD(P)+): gdh (SCH_1788).
* L-Glutamate <=> Ammonia + 2-Oxoglutarate. L-Glutamate + NADP+ + H2O <=> 2-Oxoglutarate + Ammonia + NADPH + H+ (R00248, EC 1.4.1.13, 1.4.1.3, 1.4.1.4). Catalysed by glutamate dehydrogenase (NAD(P)+): gdh; glutamate dehydrogenase (NADP+): gdhA (SCH_1321); glutamate synthase (NADPH) large chain: gltB (SCH_3268); glutamate synthase (NADPH) small chain: gltD (SCH_3269).
* L-Glutamine + 2-Oxoglutarate => L-Glutamate. 2 L-Glutamate + NADP+ <=> L-Glutamine + 2-Oxoglutarate + NADPH + H+ (R00114, EC 1.4.1.13). Catalysed by glutamate synthase (NADPH) large chain: gltB; glutamate synthase (NADPH) small chain: gltD.
* L-Glutamate => L-Glutamine. ATP + L-Glutamate + Ammonia <=> ADP + Orthophosphate + L-Glutamine (R00253, EC 6.3.1.2). Catalysed by glutamine synthetase: glnA (SCH_3899).
* L-Glutamine => Ammonia + L-Glutamate. L-Glutamine + H2O <=> L-Glutamate + Ammonia (R00256, EC 3.5.1.2, 6.3.5.5). Catalysed by glutaminase: yneH (SCH_1542); carbamoyl-phosphate synthase large subunit: carB (SCH_0061); carbamoyl-phosphate synthase small subunit: carA (SCH_0060).
* L-Glutamine => Carbamoyl phosphate. 2 ATP + L-Glutamine + HCO3- + H2O <=> 2 ADP + Orthophosphate + L-Glutamate + Carbamoyl phosphate (R00575, EC 6.3.5.5). Catalysed by carbamoyl-phosphate synthase large subunit: carB; carbamoyl-phosphate synthase small subunit: carA.
* 2-Oxoglutaramate => 2-Oxoglutarate. 2-Oxoglutaramate + H2O <=> 2-Oxoglutarate + Ammonia (R00269, EC 3.5.1.3). Catalysed by omega-amidase: yafV (SCH_0309).
* L-Glutamine => D-Glucosamine 6-phosphate. L-Glutamine + D-Fructose 6-phosphate <=> L-Glutamate + D-Glucosamine 6-phosphate (R00768, EC 2.6.1.16). Catalysed by glutamine---fructose-6-phosphate transaminase (isomerizing): glmS (SCH_3774).
* L-Glutamine => 5-Phosphoribosylamine. 5-Phosphoribosylamine + Diphosphate + L-Glutamate <=> L-Glutamine + 5-Phospho-alpha-D-ribose 1-diphosphate + H2O (R01072, EC 2.4.2.14). Catalysed by amidophosphoribosyltransferase: purF (SCH_2364).
* (S)-1-Pyrroline-5-carboxylate <=> L-Glutamate. (S)-1-Pyrroline-5-carboxylate + NAD+ + 2 H2O <=> L-Glutamate + NADH + H+ (R00707, EC 1.2.1.88). Catalysed by RHH-type transcriptional regulator, proline utilization regulon repressor / proline dehydrogenase / delta 1-pyrroline-5-carboxylate dehydrogenase: putA (SCH_1074).
* (S)-1-Pyrroline-5-carboxylate <=> L-Glutamate. (S)-1-Pyrroline-5-carboxylate + NADP+ + 2 H2O <=> L-Glutamate + NADPH + H+ (R00708, EC 1.2.1.88). Catalysed by RHH-type transcriptional regulator, proline utilization regulon repressor / proline dehydrogenase / delta 1-pyrroline-5-carboxylate dehydrogenase: putA.
* L-Alanine <=> Pyruvate. L-Alanine + 2-Oxoglutarate <=> Pyruvate + L-Glutamate (R00258, EC 2.6.1.2). Catalysed by alanine-synthesizing transaminase: yfbQ (SCH_2332).
* 2-Oxosuccinamate => Oxaloacetate. 2-Oxosuccinamate + H2O <=> Oxaloacetate + Ammonia (R00348, EC 3.5.1.3). Catalysed by omega-amidase: yafV.
* L-Aspartate <=> Oxaloacetate. L-Aspartate + 2-Oxoglutarate <=> Oxaloacetate + L-Glutamate (R00355, EC 2.6.1.1). Catalysed by aspartate aminotransferase: aspC (SCH_0955).
* L-Aspartate => Oxaloacetate. L-Aspartate + H2O + Oxygen <=> Oxaloacetate + Ammonia + Hydrogen peroxide (R00357, EC 1.4.3.16). Catalysed by L-aspartate oxidase: nadB (SCH_2646).
* L-Aspartate => L-Asparagine. ATP + L-Aspartate + Ammonia <=> AMP + Diphosphate + L-Asparagine (R00483, EC 6.3.1.1). Catalysed by aspartate--ammonia ligase: asnA (SCH_3790).
* L-Asparagine => L-Aspartate. L-Asparagine + H2O <=> L-Aspartate + Ammonia (R00485, EC 3.5.1.1). Catalysed by L-asparaginase: ansA (SCH_1316), ansB (SCH_3046), aspG (SCH_3532); L-asparaginase / beta-aspartyl-peptidase: ybiK (SCH_0842).
* L-Aspartate => Fumarate. L-Aspartate <=> Fumarate + Ammonia (R00490, EC 4.3.1.1). Catalysed by aspartate ammonia-lyase: aspA (SCH_4204).
* L-Aspartate <=> D-Aspartate (R00491, EC 5.1.1.13). Catalysed by aspartate racemase: pnl (SCH_4365).
* L-Aspartate <=> L-Asparagine. ATP + L-Aspartate + L-Glutamine + H2O <=> AMP + Diphosphate + L-Asparagine + L-Glutamate (R00578, EC 6.3.5.4). Catalysed by asparagine synthase (glutamine-hydrolysing): asnB (SCH_0701).
* L-Aspartate => N6-(1,2-Dicarboxyethyl)-AMP. GTP + IMP + L-Aspartate <=> GDP + Orthophosphate + N6-(1,2-Dicarboxyethyl)-AMP (R01135, EC 6.3.4.4). Catalysed by adenylosuccinate synthase: purA (SCH_4242).
* N6-(1,2-Dicarboxyethyl)-AMP => Fumarate. N6-(1,2-Dicarboxyethyl)-AMP <=> Fumarate + AMP (R01083, EC 4.3.2.2). Catalysed by adenylosuccinate lyase: purB (SCH_1183).
* L-Aspartate => N-Carbamoyl-L-aspartate. Carbamoyl phosphate + L-Aspartate <=> Orthophosphate + N-Carbamoyl-L-aspartate (R01397, EC 2.1.3.2). Catalysed by aspartate carbamoyltransferase catalytic subunit: pyrB (SCH_4315); aspartate carbamoyltransferase regulatory subunit: pyrI (SCH_4314).
* L-Aspartate => N-(L-Arginino)succinate. ATP + L-Citrulline + L-Aspartate <=> AMP + Diphosphate + N-(L-Arginino)succinate (R01954, EC 6.3.4.5). Catalysed by argininosuccinate synthase: argG (SCH_3231).
* N-(L-Arginino)succinate => Fumarate. N-(L-Arginino)succinate <=> Fumarate + L-Arginine (R01086, EC 4.3.2.1). Catalysed by argininosuccinate lyase: argH (SCH_4013).
